Cardiolipin Biosynthesis CL(15:0/15:1(9Z)/16:1(9Z)/24:1(9Z)) (PW011683)

Organism: Saccharomyces cerevisiae S288C
Source: YMDB

Proteins:
Probable 1-acyl-sn-glycerol-3-phosphate acyltransferase (SLC1, YDL052C, P33333); Glycerol-3-phosphate O-acyltransferase 1 (GPT1, YBL011W, P32784); Glycerol-3-phosphate O-acyltransferase 2 (GPT2, YKR067W, P36148); Lysophospholipid acyltransferase (ALE1, YOR175C, Q08548); CDP-diacylglycerol--glycerol-3-phosphate 3-phosphatidyltransferase (PGS1, YCL004W, P25578); Phosphatidate cytidylyltransferase (CDS1, YBR029C, P38221); Cardiolipin synthase (CRD1, YDL142C, Q07560); Lipase 5 (TGL5, YOR081C, Q12043); Lipase 4 (TGL4, YKR089C, P36165); Phosphatidylglycerophosphatase GEP4, mitochondrial (GEP4, YHR100C, P38812); Taz1p (N1NWI7); Cld1p (N1P9W4); Mitochondrial distribution and morphology protein 35 (MDM35, YKL053C-A, O60200); Mitochondrial distribution and morphology protein 10 (MDM10, YAL010C, P18409); Maintenance of mitochondrial morphology protein 1 (MMM1, YLL006W, P41800); Mitochondrial distribution and morphology protein 34 (MDM34, YGL219C, P53083); Phosphatidate cytidylyltransferase, mitochondrial (TAM41, YGR046W, P53230); Protein UPS1, mitochondrial (UPS1, YLR193C, Q05776); Lysophosphatidic acid:oleoyl-CoA acyltransferase 1 (LOA1, YPR139C, Q06508); Mitochondrial distribution and morphology protein 12 (MDM12, YOL009C, Q92328)

Metabolites:
Coenzyme A; Glycerol 3-phosphate; Pyrophosphate; LPA(16:0/0:0); Cytidine triphosphate; Palmityl-CoA; Dihydroxyacetone phosphate; Cytidine monophosphate; NADPH; NADP; hexadec-2-enoyl-CoA; palmitoyl-CoA; hydron; water; phosphate; PA(16:0/16:1(9Z)); CL(15:0/15:1(9Z)/16:1(9Z)/24:1(9Z)); 1-MLCL(0:0/15:0/15:1(9Z)/16:1(9Z)); 2-MLCL(15:0/15:1(9Z)/16:1(9Z)/0:0); CDP-DG(15:0/15:1(9Z)); CDP-DG(16:1(9Z)/24:1(9Z)); PA(15:0/15:1(9Z)); PGP(15:0/15:1(9Z)); PG(15:0/15:1(9Z)); Glycerone phosphate

Reactions of these enzymes among the pathway's metabolites:
1. PA(15:0/15:1(9Z)) + Hydrogen Ion + Cytidine triphosphate => Pyrophosphate + CDP-DG(15:0/15:1(9Z)); enzyme: Phosphatidate cytidylyltransferase (CDS1), Phosphatidate cytidylyltransferase, mitochondrial (TAM41)
2. CDP-DG(15:0/15:1(9Z)) + Glycerol 3-phosphate => PGP(15:0/15:1(9Z)) + Hydrogen Ion + Cytidine monophosphate; enzyme: CDP-diacylglycerol--glycerol-3-phosphate 3-phosphatidyltransferase (PGS1)
3. PGP(15:0/15:1(9Z)) + Water => Phosphate + PG(15:0/15:1(9Z)); enzyme: Phosphatidylglycerophosphatase GEP4, mitochondrial (GEP4)
4. PG(15:0/15:1(9Z)) + CDP-DG(16:1(9Z)/24:1(9Z)) => Cytidine monophosphate + Hydrogen Ion + CL(15:0/15:1(9Z)/16:1(9Z)/24:1(9Z)); enzyme: Cardiolipin synthase (CRD1)
5. CL(15:0/15:1(9Z)/16:1(9Z)/24:1(9Z)) => 1-MLCL(0:0/15:0/15:1(9Z)/16:1(9Z)); enzyme: Cld1p (N1P9W4)
6. 2-MLCL(15:0/15:1(9Z)/16:1(9Z)/0:0) => CL(15:0/15:1(9Z)/16:1(9Z)/24:1(9Z)); enzyme: Taz1p (N1NWI7)